tRNA splicing I in an organism or community that the file does not name
Subsystem of ec042 (PaulineGHG/aucomana), a genome-scale metabolic model of an organism or community that the file does not name. It holds 4 reactions and 2 genes.

1. RXN-17939
   a 5'-half-tRNA molecule with a 2',3'-cyclic phosphate end + H2O → a 5' half-tRNA molecule with a 2' phosphate on its 3' end + H+  (cytosol)
   Genes: EC042_0683

2. RXN-17941
   a 5' half-tRNA molecule with a 2' phosphate on its 3' end + a 3' half-tRNA molecule with a phosphate on its 5' end + ATP → a 2'-phospho-[ligated tRNA] + AMP + diphosphate  (cytosol)
   Genes: EC042_0683

3. 2'-phospho-[ligated tRNA]:NAD+ phosphotransferase
   a 2'-phospho-[ligated tRNA] + NAD+ → a spliced tRNA + ADP ribose 1'',2''-cyclic phosphate + nicotinamide  (cytosol)
   Genes: EC042_4837

4. RXN-17940
   ATP + a 3'-half-tRNA molecule with a 5'-OH end → a 3' half-tRNA molecule with a phosphate on its 5' end + ADP + H+  (cytosol)
   Genes: EC042_0683

Genes: EC042_4837, EC042_0683